Pyruvate metabolism in Eubacterium rectale ERR1203958
Subsystem of AGORA2 Eubacterium rectale ERR1203958, a genome-scale metabolic model of Eubacterium rectale ERR1203958, version 2.01. It holds 14 reactions and 18 genes.

1. aldehyde dehydrogenase (aminoacetaldehyde, nad[c]) (AACGLYDH), EC 1.2.1.3
   Aminoacetaldehyde + H2O + NAD+ ⇌ Glycine + 2 H+ + NADH  (cytosol)
   Genes: ERR1203958.contigs.RAST.CDS.2670

2. alcohol dehydrogenase (glycerol) (ALCD19), EC 1.1.1.1
   D-Glyceraldehyde + H+ + NADH ⇌ Glycerol + NAD+  (cytosol)
   Genes: ERR1203958.contigs.RAST.CDS.878 or ERR1203958.contigs.RAST.CDS.2519 or ERR1203958.contigs.RAST.CDS.3064

3. alcohol dehydrogenase (butanol) (ALCD4), EC 1.1.1.-
   butanol + NAD+ ⇌ Butanal + H+ + NADH  (cytosol)
   Genes: ERR1203958.contigs.RAST.CDS.2508 and unknown gene

4. L-Lactate dehydrogenase, irreversible (L_LACD)
   2 Ferricytochrome c + L-lactate → 2 Ferrocytochrome C + 2 H+ + Pyruvate  (cytosol)
   Genes: ERR1203958.contigs.RAST.CDS.2381 or ERR1203958.contigs.RAST.CDS.3362

5. pyruvate formate lyase (PFL), EC 2.3.1.54
   CoA + Pyruvate → Acetyl-CoA + Formate  (cytosol)
   Genes: ERR1203958.contigs.RAST.CDS.1528 or ERR1203958.contigs.RAST.CDS.1529

6. Acetyl-CoA:carbon-dioxide ligase (ADP-forming) (ACCOACL), EC 6.4.1.2
   Acetyl-CoA + Carboxybiotin-carboxyl-carrier protein → Holocarboxylase (biotin covalent bound to Lys residue of apoC) + Malonyl-CoA  (cytosol)
   Genes: (ERR1203958.contigs.RAST.CDS.560 or ERR1203958.contigs.RAST.CDS.1167) and (ERR1203958.contigs.RAST.CDS.560 or ERR1203958.contigs.RAST.CDS.1167)

7. Pyruvate-flavodoxin oxidoreductase (EC 1.2.7.-) (POR4), EC 1.2.7.1
   Acetyl-CoA + CO2 + Reduced ferredoxin ⇌ CoA + Oxidized ferredoxin + H+ + Pyruvate  (cytosol)
   Genes: ERR1203958.contigs.RAST.CDS.1277

8. phosphotransacetylase (PTAr), EC 2.3.1.8
   Acetyl-CoA + phosphate ⇌ Acetyl phosphate + CoA  (cytosol)
   Genes: ERR1203958.contigs.RAST.CDS.1250

9. acetate kinase (ACKr), EC 2.7.2.1
   Acetate + ATP ⇌ Acetyl phosphate + ADP  (cytosol)
   Genes: ERR1203958.contigs.RAST.CDS.1299

10. acylphosphatase (2) (ACYP_2), EC 3.6.1.7
   Acetyl phosphate + H2O → Acetate + H+ + phosphate  (cytosol)
   Genes: ERR1203958.contigs.RAST.CDS.1638

11. L-Lactate dehydrogenase (ubiquinone) (L_LACD2), EC 1.1.2.3
   L-lactate + Ubiquinone-8 → Pyruvate + Ubiquinol-8  (cytosol)
   Genes: ERR1203958.contigs.RAST.CDS.2381 or ERR1203958.contigs.RAST.CDS.3362

12. L-Lactate dehydrogenase (menaquinone) (L_LACD3), EC 1.1.2.3
   L-lactate + Menaquinone 8 → Menaquinol 8 + Pyruvate  (cytosol)
   Genes: ERR1203958.contigs.RAST.CDS.3362 or ERR1203958.contigs.RAST.CDS.2381

13. Malic Enzyme (NADP) (ME2), EC 1.1.1.40
   L-malate + NADP+ → CO2 + NADPH + Pyruvate  (cytosol)
   Genes: ERR1203958.contigs.RAST.CDS.1288

14. Methylglyoxal Synthase (MGSA), EC 4.2.3.3
   Dihydroxyacetone phosphate → methylglyoxal + phosphate  (cytosol)
   Genes: ERR1203958.contigs.RAST.CDS.248 or ERR1203958.contigs.RAST.CDS.3349